# beta-Alanine Metabolism (SMP0452799)

Organism: Providencia rettgeri DSM 1131
Category: Metabolite Pathway / Metabolic
Propagated by homology from SMP0000915

## Description
Beta-Alanine metabolism starts as a product of aspartate metabolism. Aspartate is decarboxylated by aspartate 1-decarboxylase, releasing carbon dioxide and beta-alanine. Beta-Alanine is then metabolized through a pantothenate synthease resulting in pantothenic acid. Pantothenic acid then undergoes phosphorylation through an ATP-driven pantothenate kinase, resulting in D-4-phosphopantothenate. Pantothenate, vitamin B5, is a precursor for synthesis of 4'-phosphopantetheine moiety of coenzyme A and acyl carrier protein. Plants and microorganisms can synthesize pantothenate de novo, but animals must obtain it from diet. Enzymes of beta-alanine metabolism are targets for anti-microbial drugs.